Path2Models BMID000000141140: Aminoacyl-tRNA biosynthesis
Organism: Burkholderia rhizoxinica (strain DSM 19002 / CIP 109453 / HKI 454)
26 reactions and 53 genes.
The model assigns no subsystems; reactions are grouped by the KEGG pathway of their KEGG reaction, so a group may be only a fragment of its pathway. Arrows are two-way because the pipeline did not curate directions.

1. 10-Formyltetrahydrofolate:L-methionyl-tRNA N-formyltransferase, EC 2.1.2.9
   (6S)-5,6,7,8-tetrahydrofolate + N-formylmethionyl-tRNA(fMet) ⇌ 10-formyltetrahydrofolate(2-) + Met-tRNA(Met)  (intracellular)
   Genes: RBRH_01268 or RBRH_03681

2. L-Methionine:tRNAMet ligase (AMP-forming), EC 6.1.1.10
   H(+) + diphosphate(3-) + AMP + Met-tRNA(Met) ⇌ ATP + L-methionine zwitterion + tRNA(Met)  (intracellular)
   Genes: RBRH_03128 or MetaCyc_GJIB_622_MONOMER

3. L-Cysteine:tRNA(Cys) ligase (AMP-forming), EC 6.1.1.16
   H(+) + ATP + L-cysteine zwitterion + tRNA(Cys) ⇌ diphosphate(3-) + AMP + L-cysteinyl-tRNA(Cys)  (intracellular)
   Genes: RBRH_03960 or MetaCyc_GJIB_1955_MONOMER

4. L-glutamate:tRNA(Glu) ligase (AMP-forming), EC 6.1.1.17, 6.1.1.24
   ATP + L-glutamate + tRNA(Glu) ⇌ diphosphate(3-) + AMP + L-glutamyl-tRNA(Glu)  (intracellular)
   Genes: RBRH_02893 or MetaCyc_GJIB_1331_MONOMER

5. Glu-tRNA(Gln):L-glutamine amido-ligase(ADP-forming), EC 6.3.5.7
   H2O + ATP + L-glutamine zwitterion + L-glutamyl-tRNA(Glu) ⇌ 2 H(+) + ADP + L-glutamate + Gln-tRNA(Gln) + phosphate  (intracellular)
   Genes: RBRH_00077 or RBRH_00999 or RBRH_01000 or RBRH_01001 or MetaCyc_GJIB_691_MONOMER

6. L-Glutamine:tRNA(Gln) ligase (AMP-forming), EC 6.1.1.18
   H(+) + diphosphate(3-) + AMP + Gln-tRNA(Gln) ⇌ ATP + L-glutamine zwitterion + tRNA(Gln)  (intracellular)
   Genes: RBRH_01072 or MetaCyc_GJIB_895_MONOMER

7. Asp-tRNA(Asn):L-glutamine amido-ligase (ADP-forming), EC 6.3.5.6
   H2O + ATP + L-glutamine zwitterion + L-aspartyl-tRNA(Asn) ⇌ 2 H(+) + ADP + L-glutamate + Asn-tRNA(Asn) + phosphate  (intracellular)
   Genes: RBRH_00077 or RBRH_00999 or RBRH_01000 or RBRH_01001 or MetaCyc_GJIB_691_MONOMER

8. L-Asparagine:tRNA(Asn) ligase (AMP-forming), EC 6.1.1.22
   H(+) + diphosphate(3-) + AMP + Asn-tRNA(Asn) ⇌ L-asparagine zwitterion + ATP + tRNA(Asn)  (intracellular)

9. L-Aspartate:tRNAAsp ligase (AMP-forming), EC 6.1.1.-, 6.1.1.23
   ATP + L-aspartate(1-) + tRNA(Asn) ⇌ diphosphate(3-) + AMP + L-aspartyl-tRNA(Asn)  (intracellular)

10. L-Aspartate:tRNA(Asp) ligase (AMP-forming), EC 6.1.1.12, 6.1.1.23
   ATP + L-aspartate(1-) + tRNA(Asp) ⇌ diphosphate(3-) + AMP + L-aspartyl-tRNA(Asn)  (intracellular)
   Genes: RBRH_02095 or MetaCyc_GJIB_2615_MONOMER

11. L-Isoleucine:tRNA(Ile) ligase (AMP-forming), EC 6.1.1.5
   H(+) + diphosphate(3-) + AMP + L-isoleucyl-tRNA(Ile) ⇌ L-isoleucine zwitterion + ATP + tRNA(Ile)  (intracellular)
   Genes: RBRH_00936 or MetaCyc_GJIB_558_MONOMER

12. L-Histidine:tRNA(His) ligase (AMP-forming), EC 6.1.1.21
   H(+) + diphosphate(3-) + AMP + L-histidyl-tRNA(His) ⇌ L-histidine zwitterion + ATP + tRNA(His)  (intracellular)
   Genes: RBRH_03731 or MetaCyc_GJIB_1392_MONOMER or MetaCyc_GJIB_1401_MONOMER

13. L-Phenylalanine:tRNA(Ala) ligase (AMP-forming), EC 6.1.1.20
   H(+) + diphosphate(3-) + AMP + L-phenylalanyl-tRNA(Phe) ⇌ ATP + tRNA(Phe) + L-phenylalanine  (intracellular)
   Genes: RBRH_02832 or RBRH_02833 or MetaCyc_GJIB_1268_MONOMER or MetaCyc_GJIB_1269_MONOMER

14. L-Arginine:tRNA(Arg) ligase (AMP-forming), EC 6.1.1.19
   2 H(+) + diphosphate(3-) + AMP + Arg-tRNA(Arg) ⇌ ATP + L-argininium(1+) + tRNA(Arg)  (intracellular)
   Genes: RBRH_01973 or MetaCyc_GJIB_2764_MONOMER

15. glycine:tRNA(Gly) ligase (AMP-forming), EC 6.1.1.14
   H(+) + diphosphate(3-) + AMP + glycyl-tRNA(Gly) ⇌ glycine + ATP + tRNA(Gly)  (intracellular)
   Genes: RBRH_02010 or RBRH_02011 or MetaCyc_GJIB_2529_MONOMER or MetaCyc_GJIB_2530_MONOMER

16. L-Serine:tRNA(Ser) ligase (AMP-forming), EC 6.1.1.11
   H(+) + diphosphate(3-) + AMP + L-seryl-tRNA(Ser) ⇌ ATP + L-serine + tRNA(Ser)  (intracellular)
   Genes: RBRH_01029 or MetaCyc_GJIB_648_MONOMER or MetaCyc_GJIB_1893_MONOMER or MetaCyc_GJIB_3610_MONOMER or MetaCyc_GJIB_3611_MONOMER

17. L-serine:tRNASec ligase (AMP-forming), EC 6.1.1.11
   H(+) + ATP + L-serine + tRNA(Sec) ⇌ diphosphate(3-) + AMP + L-seryl-tRNA(Sec)  (intracellular)
   Genes: RBRH_01029 or MetaCyc_GJIB_648_MONOMER or MetaCyc_GJIB_1893_MONOMER or MetaCyc_GJIB_3610_MONOMER or MetaCyc_GJIB_3611_MONOMER

18. L-Valine:tRNAVal ligase (AMP-forming), EC 6.1.1.9
   H(+) + diphosphate(3-) + AMP + L-valyl-tRNA(Val) ⇌ L-valine zwitterion + ATP + tRNA(Val)  (intracellular)
   Genes: RBRH_01058 or MetaCyc_GJIB_911_MONOMER

19. L-Alanine:tRNA(Ala) ligase (AMP-forming), EC 6.1.1.7
   H(+) + diphosphate(3-) + AMP + Ala-tRNA(Ala) ⇌ ATP + L-alanine zwitterion + tRNA(Ala)  (intracellular)
   Genes: RBRH_01067 or MetaCyc_GJIB_902_MONOMER

20. L-Lysine:tRNALys ligase (AMP-forming), EC 6.1.1.6
   H(+) + ATP + L-lysinium(1+) + MNXM95609 ⇌ diphosphate(3-) + AMP + L-lysyl-tRNA(Lys)  (intracellular)
   Genes: RBRH_03834 or MetaCyc_GJIB_2013_MONOMER

21. L-Leucine:tRNA(Leu) ligase (AMP-forming), EC 6.1.1.4
   H(+) + diphosphate(3-) + AMP + Leu-tRNA(Leu) ⇌ L-leucine zwitterion + ATP + tRNA(Leu)  (intracellular)
   Genes: RBRH_03180 or MetaCyc_GJIB_399_MONOMER

22. L-Threonine:tRNA(Thr) ligase (AMP-forming), EC 6.1.1.3
   H(+) + diphosphate(3-) + AMP + L-threonyl-tRNA(Thr) ⇌ L-threonine zwitterion + ATP + tRNA(Thr)  (intracellular)
   Genes: RBRH_02828 or MetaCyc_GJIB_1264_MONOMER

23. L-Tryptophan -tRNA(Trp) ligase (AMP-forming), EC 6.1.1.2
   H(+) + diphosphate(3-) + AMP + L-tryptophyl-tRNA(Trp) ⇌ ATP + tRNA(Trp) + L-tryptophan zwitterion  (intracellular)
   Genes: RBRH_03858 or MetaCyc_GJIB_1989_MONOMER

24. L-Tyrosine:tRNA(Tyr) ligase (AMP-forming), EC 6.1.1.1
   H(+) + diphosphate(3-) + AMP + L-tyrosyl-tRNA(Tyr) ⇌ ATP + L-tyrosine zwitterion + tRNA(Tyr)  (intracellular)
   Genes: RBRH_02065 or MetaCyc_GJIB_2585_MONOMER

25. L-proline:tRNA(Pro) ligase (AMP-forming), EC 6.1.1.15
   H(+) + diphosphate(3-) + AMP + L-prolyl-tRNA(Pro) ⇌ L-proline + ATP + tRNA(Pro)  (intracellular)
   Genes: RBRH_03226 or MetaCyc_GJIB_352_MONOMER

26. L-Glutamate:tRNA(Gln) ligase (AMP-forming), EC 6.1.1.24
   H(+) + ATP + tRNA(Gln) + L-glutamate ⇌ diphosphate(3-) + AMP + L-glutamyl-tRNA(Glu)  (intracellular)
   Genes: MetaCyc_GJIB_1331_MONOMER

Genes: RBRH_01268, RBRH_03681, RBRH_02893, MetaCyc_GJIB_1331_MONOMER, RBRH_00936, MetaCyc_GJIB_558_MONOMER, RBRH_03731, MetaCyc_GJIB_1392_MONOMER, MetaCyc_GJIB_1401_MONOMER, RBRH_02832, RBRH_02833, MetaCyc_GJIB_1268_MONOMER, MetaCyc_GJIB_1269_MONOMER, RBRH_01973, MetaCyc_GJIB_2764_MONOMER, RBRH_01072, MetaCyc_GJIB_895_MONOMER, RBRH_03960, MetaCyc_GJIB_1955_MONOMER, RBRH_02010, RBRH_02011, MetaCyc_GJIB_2529_MONOMER, MetaCyc_GJIB_2530_MONOMER, RBRH_02095, MetaCyc_GJIB_2615_MONOMER, RBRH_01029, MetaCyc_GJIB_648_MONOMER, MetaCyc_GJIB_1893_MONOMER, MetaCyc_GJIB_3610_MONOMER, MetaCyc_GJIB_3611_MONOMER, RBRH_03128, MetaCyc_GJIB_622_MONOMER, RBRH_01058, MetaCyc_GJIB_911_MONOMER, RBRH_01067, MetaCyc_GJIB_902_MONOMER, RBRH_03834, MetaCyc_GJIB_2013_MONOMER, RBRH_03180, MetaCyc_GJIB_399_MONOMER, RBRH_02828, MetaCyc_GJIB_1264_MONOMER, RBRH_03858, MetaCyc_GJIB_1989_MONOMER, RBRH_02065, MetaCyc_GJIB_2585_MONOMER, RBRH_03226, MetaCyc_GJIB_352_MONOMER, RBRH_00077, RBRH_00999, RBRH_01000, RBRH_01001, MetaCyc_GJIB_691_MONOMER